Biosynthesis of ansamycins in Caldicellulosiruptor lactoaceticus 6A
Subsystem of Path2Models BMID000000141903, a genome-scale metabolic model of Caldicellulosiruptor lactoaceticus 6A. It holds 1 reaction and 3 genes.
The model assigns no subsystems; reactions are grouped by the KEGG pathway of their KEGG reaction, so a group may be only a fragment of its pathway. Arrows are two-way because the pipeline did not curate directions.

1. sedoheptulose-7-phosphate:D-glyceraldehyde-3-phosphate glycolaldehydetransferase, EC 2.2.1.-, 2.2.1.1
   sedoheptulose 7-phosphate(2-) + 1-deoxy-1-imino-D-erythrose 4-phosphate <-> 3-amino-3-deoxy-D-fructose 6-phosphate + D-ribose 5-phosphate  (intracellular)
   Genes: Calla_0092 or Calla_1849 or Calla_1850

Genes: Calla_0092, Calla_1849, Calla_1850